Anaplerotic Reactions in an organism or community that the file does not name
Subsystem of GCF_916862475 (apachecolab/GEM-Generation-Pipeline), a genome-scale metabolic model of an organism or community that the file does not name. It holds 6 reactions and 7 genes.
The model file names no subsystems; reactions are grouped by the subsystem or pathway that their identifiers have in BiGG, VMH, KEGG or MetaCyc, so a group may be only a fragment of its pathway.

reaction | equation | compartment | EC | gene rule | PMID
MALS: Malate synthase | Acetyl-CoA + Glyoxylate + H2O -> CoA + H+ + L-Malate | cytosol | 2.3.3.9 | WP_228942539.1 | -
ME1: Malic enzyme (NAD) | L-Malate + NAD+ -> CO2 + NADH + Pyruvate | cytosol | 1.1.1.38, 1.1.1.39 | WP_056864096.1 | -
ME2: Malic enzyme (NADP) | L-Malate + NADP+ -> CO2 + NADPH + Pyruvate | cytosol | 1.1.1.40 | WP_056864096.1 or WP_228942015.1 | -
PPA: Inorganic diphosphatase | H2O + Diphosphate -> H+ + 2 Phosphate | cytosol | 3.6.1.1 | WP_056864864.1 or WP_056865249.1 or WP_228941782.1 | -
PPA2: Inorganic triphosphatase | H2O + Inorganic triphosphate -> H+ + Phosphate + Diphosphate | cytosol | 3.6.1.25 | WP_056864864.1 | -
PPCK: Phosphoenolpyruvate carboxykinase | ATP + Oxaloacetate -> ADP + CO2 + Phosphoenolpyruvate | cytosol | 4.1.1.49 | WP_228943077.1 | -